SGB_021 (petemeng/metagenomics-best-practices): preQ0 biosynthesis
Organism: an organism or community that the file does not name
5 reactions and 1 gene.

1. GTP 7,8-8,9-dihydrolase (rxn00299_c0), EC 3.5.4.16
   H2O + GTP => 2 H+ + Formate + 7,8-Dihydroneopterin 3'-triphosphate  (cytosol)
   Genes: SGB_021__k141_40377_4
   KEGG R00424; MetaNetX MNXR100453

2. formamidopyrimidine nucleoside triphosphate amidohydrolase (rxn03419_c0), EC 3.5.4.16
   H2O + Formamidopyrimidine nucleoside triphosphate <=> H+ + Formate + 2,5-Diaminopyrimidine nucleoside triphosphate  (cytosol)
   Genes: SGB_021__k141_40377_4
   MetaNetX MNXR105382

3. 2,5-Diaminopyrimidine nucleoside triphosphate mutase (rxn03421_c0), EC 3.5.4.16
   2,5-Diaminopyrimidine nucleoside triphosphate <=> 2,5-Diamino-6-(5'-triphosphoryl-3',4'-trihydroxy-2'-oxopentyl)- amino-4-oxopyrimidine  (cytosol)
   Genes: SGB_021__k141_40377_4
   KEGG R05048; MetaNetX MNXR105383

4. 2-Amino-4-hydroxy-6-(erythro-1,2,3-trihydroxypropyl) dihydropteridine triphosphate hydrolase (rxn03174_c0), EC 3.5.4.16
   2,5-Diamino-6-(5'-triphosphoryl-3',4'-trihydroxy-2'-oxopentyl)- amino-4-oxopyrimidine => H2O + 7,8-Dihydroneopterin 3'-triphosphate  (cytosol)
   Genes: SGB_021__k141_40377_4
   KEGG R04639; MetaNetX MNXR105370

5. GTP 8,9-hydrolase (rxn00302_c0), EC 3.5.4.16
   H2O + GTP => H+ + Formamidopyrimidine nucleoside triphosphate  (cytosol)
   Genes: SGB_021__k141_40377_4
   MetaNetX MNXR105308